D-Amino acid metabolism - Lactobacillus helveticus KLDS1.8701
KEGG pathway lhd00470
Organism: Lactobacillus helveticus KLDS1.8701 (Prokaryotes > Bacteria > Bacilli > Lactobacillus)
The steps and any description are KEGG's general ones. This genome's genes are matched to them by orthology.
Class: Metabolism > Metabolism of other amino acids

Reactions
  L-Alanine <=> D-Alanine (R00401, EC 5.1.1.1). Catalysed by alanine racemase: HUO_02315.
  D-Alanine => D-Alanyl-D-alanine. ATP + 2 D-Alanine <=> ADP + Orthophosphate + D-Alanyl-D-alanine (R01150, EC 6.3.2.4). Catalysed by D-alanine-D-alanine ligase: HUO_01700.
  D-Alanine => O-D-Alanyl-poly(ribitol phosphate). ATP + D-Alanine + Poly(ribitol phosphate) <=> AMP + Diphosphate + O-D-Alanyl-poly(ribitol phosphate) (R02718, EC 6.1.1.13). Catalysed by D-alanine--poly(phosphoribitol) ligase subunit 1: HUO_00585; D-alanine--poly(phosphoribitol) ligase subunit 2: HUO_00575.
  L-Aspartate <=> D-Aspartate (R00491, EC 5.1.1.13). Catalysed by aspartate racemase: HUO_10355.
  D-Glutamine => D-Glutamate. D-Glutamine + H2O <=> D-Glutamate + Ammonia (R01579, EC 3.5.1.2). Catalysed by phosphoribosylformylglycinamidine synthase subunit PurQ / glutaminase: HUO_04400.
  D-Glutamate => UDP-N-acetylmuramoyl-L-alanyl-D-glutamate. ATP + UDP-N-acetylmuramoyl-L-alanine + D-Glutamate <=> ADP + Orthophosphate + UDP-N-acetylmuramoyl-L-alanyl-D-glutamate (R02783, EC 6.3.2.9). Catalysed by UDP-N-acetylmuramoylalanine--D-glutamate ligase: murD (HUO_07760).
  L-Glutamate <=> D-Glutamate (R00260, EC 5.1.1.3). Catalysed by glutamate racemase: HUO_03180.
  LL-2,6-Diaminoheptanedioate <=> meso-2,6-Diaminoheptanedioate (R02735, EC 5.1.1.7). Catalysed by diaminopimelate epimerase: HUO_07550.
  meso-2,6-Diaminoheptanedioate => L-Lysine. meso-2,6-Diaminoheptanedioate <=> L-Lysine + CO2 (R00451, EC 4.1.1.20). Catalysed by diaminopimelate decarboxylase: HUO_07530.
